A KEGG organism pathway
Organism: Schaalia odontolytica (Prokaryotes > Bacteria > Actinomycetota > Schaalia) (part 2 of 5)
Genes are placed on KEGG's reference pathway by orthology. The organism may not use every step.

Reaction sequence 13
3. D-Glucose 1-phosphate <=> UDP-glucose. UTP + D-Glucose 1-phosphate <=> Diphosphate + UDP-glucose (R00289, EC 2.7.7.9). Catalysed by UTP--glucose-1-phosphate uridylyltransferase: FBF35_08865.

Reaction sequence 14
1. 3-Methyl-2-oxobutanoic acid + Acetyl-CoA <=> alpha-Isopropylmalate. alpha-Isopropylmalate + CoA <=> Acetyl-CoA + 3-Methyl-2-oxobutanoic acid + H2O (R01213, EC 2.3.3.13). Catalysed by 2-isopropylmalate synthase: leuA (FBF35_03510).
2. alpha-Isopropylmalate => (2R,3S)-3-Isopropylmalate. alpha-Isopropylmalate <=> 2-Isopropylmaleate + H2O (R03968, EC 4.2.1.33). Catalysed by 3-isopropylmalate/(R)-2-methylmalate dehydratase large subunit: leuC (FBF35_03795); 3-isopropylmalate/(R)-2-methylmalate dehydratase small subunit: leuD (FBF35_03800). Then: (2R,3S)-3-Isopropylmalate <=> 2-Isopropylmaleate + H2O (R04001, EC 4.2.1.33). Catalysed by 3-isopropylmalate/(R)-2-methylmalate dehydratase large subunit: leuC; 3-isopropylmalate/(R)-2-methylmalate dehydratase small subunit: leuD.
3. (2R,3S)-3-Isopropylmalate <=> 4-Methyl-2-oxopentanoate. (2R,3S)-3-Isopropylmalate + NAD+ <=> (2S)-2-Isopropyl-3-oxosuccinate + NADH + H+ (R04426, EC 1.1.1.85). Catalysed by 3-isopropylmalate dehydrogenase: FBF35_06835. Then: 4-Methyl-2-oxopentanoate + CO2 <=> (2S)-2-Isopropyl-3-oxosuccinate (R01652). Non-enzymatic.

Reaction sequence 15
1. D-Glucose 1-phosphate <=> dTDP-glucose. dTTP + D-Glucose 1-phosphate <=> Diphosphate + dTDP-glucose (R02328, EC 2.7.7.24). Catalysed by glucose-1-phosphate thymidylyltransferase: rfbA (FBF35_07780).
2. dTDP-glucose <=> dTDP-4-oxo-6-deoxy-D-glucose. dTDP-glucose <=> dTDP-4-oxo-6-deoxy-D-glucose + H2O (R06513, EC 4.2.1.46). Catalysed by dTDP-glucose 4,6-dehydratase: rfbB (FBF35_03070).
3. dTDP-4-oxo-6-deoxy-D-glucose <=> dTDP-4-dehydro-beta-L-rhamnose (R06514, EC 5.1.3.13). Catalysed by dTDP-4-dehydrorhamnose 3,5-epimerase/reductase: FBF35_07785.
4. dTDP-4-dehydro-beta-L-rhamnose <=> dTDP-L-rhamnose. dTDP-L-rhamnose + NADP+ <=> dTDP-4-dehydro-beta-L-rhamnose + NADPH + H+ (R02777, EC 1.1.1.133). Catalysed by dTDP-4-dehydrorhamnose 3,5-epimerase/reductase: FBF35_07785.

Reaction sequence 16
1. Octanoyl-[acp] <=> [Lipoyl-carrier protein E2]-N6-octanoyl-L-lysine. Octanoyl-[acp] + Lipoyl-carrier protein E2 <=> [Lipoyl-carrier protein E2]-N6-octanoyl-L-lysine + Acyl-carrier protein (R12427, EC 2.3.1.181). Catalysed by lipoyl(octanoyl) transferase: lipB (FBF35_04825).
2. [Lipoyl-carrier protein E2]-N6-octanoyl-L-lysine <=> Enzyme N6-(dihydrolipoyl)lysine. [Lipoyl-carrier protein E2]-N6-octanoyl-L-lysine + [Fe-S] cluster scaffold protein carrying a [4Fe-4S]2+ cluster + 2 S-Adenosyl-L-methionine + 2 Reduced [2Fe-2S] ferredoxin + 8 H+ <=> Enzyme N6-(dihydrolipoyl)lysine + [Fe-S] cluster scaffold protein + 2 Hydrogen sulfide + 4 Fe2+ + 2 L-Methionine + 2 5'-Deoxyadenosine + 2 Oxidized [2Fe-2S] ferredoxin (R12423, EC 2.8.1.8). Catalysed by lipoyl synthase: lipA (FBF35_04820).
3. From the substrate of step 1: Octanoyl-[acp] <=> [Glycine cleavage system H]-N6-octanoyl-L-lysine. Octanoyl-[acp] + Glycine cleavage system H <=> [Glycine cleavage system H]-N6-octanoyl-L-lysine + Acyl-carrier protein (R12428, EC 2.3.1.181). Catalysed by lipoyl(octanoyl) transferase: lipB.
4. [Glycine cleavage system H]-N6-octanoyl-L-lysine <=> Dihydrolipoylprotein. [Glycine cleavage system H]-N6-octanoyl-L-lysine + [Fe-S] cluster scaffold protein carrying a [4Fe-4S]2+ cluster + 2 S-Adenosyl-L-methionine + 2 Reduced [2Fe-2S] ferredoxin + 8 H+ <=> Dihydrolipoylprotein + [Fe-S] cluster scaffold protein + 2 Hydrogen sulfide + 4 Fe2+ + 2 L-Methionine + 2 5'-Deoxyadenosine + 2 Oxidized [2Fe-2S] ferredoxin (R12424, EC 2.8.1.8). Catalysed by lipoyl synthase: lipA.

Reaction sequence 17
1. 3-Phospho-D-glycerate <=> 3-Phosphonooxypyruvate. 3-Phospho-D-glycerate + NAD+ <=> 3-Phosphonooxypyruvate + NADH + H+ (R01513, EC 1.1.1.95). Catalysed by D-3-phosphoglycerate dehydrogenase / 2-oxoglutarate reductase: serA (FBF35_06615).
2. 3-Phosphonooxypyruvate <=> O-Phospho-L-serine. O-Phospho-L-serine + 2-Oxoglutarate <=> 3-Phosphonooxypyruvate + L-Glutamate (R04173, EC 2.6.1.52). Catalysed by phosphoserine aminotransferase: FBF35_08915.
3. O-Phospho-L-serine <=> L-Serine. O-Phospho-L-serine + H2O <=> L-Serine + Orthophosphate (R00582, EC 3.1.3.3). Catalysed by phosphoserine phosphatase: serB (FBF35_05880).

Reaction sequence 18
1. L-Glutamate <=> L-Glutamyl 5-phosphate. ATP + L-Glutamate <=> ADP + L-Glutamyl 5-phosphate (R00239, EC 2.7.2.11). Catalysed by glutamate 5-kinase: FBF35_06320.
2. L-Glutamyl 5-phosphate <=> L-Glutamate 5-semialdehyde. L-Glutamate 5-semialdehyde + Orthophosphate + NADP+ <=> L-Glutamyl 5-phosphate + NADPH + H+ (R03313, EC 1.2.1.41). Catalysed by glutamate-5-semialdehyde dehydrogenase: FBF35_06315.
3. L-Glutamate 5-semialdehyde <=> (S)-1-Pyrroline-5-carboxylate. L-Glutamate 5-semialdehyde <=> (S)-1-Pyrroline-5-carboxylate + H2O (R03314). Non-enzymatic.
4. (S)-1-Pyrroline-5-carboxylate <=> L-Proline. L-Proline + NADP+ <=> (S)-1-Pyrroline-5-carboxylate + NADPH + H+ (R01251, EC 1.5.1.2). Catalysed by pyrroline-5-carboxylate reductase: proC (FBF35_03950).

Reaction sequence 19
1. Phosphatidylethanolamine <=> Phosphatidyl-N-methylethanolamine. S-Adenosyl-L-methionine + Phosphatidylethanolamine <=> S-Adenosyl-L-homocysteine + Phosphatidyl-N-methylethanolamine (R02056, EC 2.1.1.17). Catalysed by phosphatidylethanolamine/phosphatidyl-N-methylethanolamine N-methyltransferase: FBF35_07240.
2. Phosphatidyl-N-methylethanolamine <=> Phosphatidyl-N-dimethylethanolamine. S-Adenosyl-L-methionine + Phosphatidyl-N-methylethanolamine <=> S-Adenosyl-L-homocysteine + Phosphatidyl-N-dimethylethanolamine (R03424, EC 2.1.1.71). Catalysed by phosphatidylethanolamine/phosphatidyl-N-methylethanolamine N-methyltransferase: FBF35_07240.
3. Phosphatidyl-N-dimethylethanolamine <=> Phosphatidylcholine. S-Adenosyl-L-methionine + Phosphatidyl-N-dimethylethanolamine <=> S-Adenosyl-L-homocysteine + Phosphatidylcholine (R01320, EC 2.1.1.71). Catalysed by phosphatidylethanolamine/phosphatidyl-N-methylethanolamine N-methyltransferase: FBF35_07240.

Reaction sequence 20
1. D-Fructose 6-phosphate <=> D-Mannose 6-phosphate. D-Mannose 6-phosphate <=> D-Fructose 6-phosphate (R00772, EC 5.3.1.8). Catalysed by mannose-6-phosphate isomerase: manA (FBF35_03660).
2. D-Mannose 6-phosphate <=> D-Mannose 1-phosphate (R01818, EC 5.4.2.8). Catalysed by phosphomannomutase: FBF35_08350.
3. D-Mannose 1-phosphate <=> GDP-mannose. GTP + D-Mannose 1-phosphate <=> Diphosphate + GDP-mannose (R00885, EC 2.7.7.13). Catalysed by mannose-1-phosphate guanylyltransferase: FBF35_02690.

Reaction sequence 21
1. L-Serine <=> O-Acetyl-L-serine. L-Serine + Acetyl-CoA <=> O-Acetyl-L-serine + CoA (R00586, EC 2.3.1.30). Catalysed by serine O-acetyltransferase: cysE (FBF35_04345).
2. O-Acetyl-L-serine + Hydrogen sulfide <=> L-Cysteine. O-Acetyl-L-serine + Hydrogen sulfide <=> L-Cysteine + Acetate (R00897, EC 2.5.1.47). Catalysed by cysteine synthase: cysK (FBF35_04350).

Reaction sequence 22
1. Acetyl-CoA <=> Acetyl phosphate. Acetyl-CoA + Orthophosphate <=> CoA + Acetyl phosphate (R00230, EC 2.3.1.8). Catalysed by phosphate acetyltransferase: FBF35_08295.
2. Acetyl phosphate <=> Acetate. ATP + Acetate <=> ADP + Acetyl phosphate (R00315, EC 2.7.2.1). Catalysed by acetate kinase: FBF35_08300.

Reaction sequence 23
1. L-Proline <=> (S)-1-Pyrroline-5-carboxylate. L-Proline + Quinone <=> (S)-1-Pyrroline-5-carboxylate + Hydroquinone (R01253, EC 1.5.5.2). Catalysed by RHH-type transcriptional regulator, proline utilization regulon repressor / proline dehydrogenase / delta 1-pyrroline-5-carboxylate dehydrogenase: FBF35_06420.
2. (S)-1-Pyrroline-5-carboxylate <=> L-Glutamate 5-semialdehyde. L-Glutamate 5-semialdehyde <=> (S)-1-Pyrroline-5-carboxylate + H2O (R03314). Non-enzymatic.
3. L-Glutamate 5-semialdehyde <=> L-Glutamate. L-Glutamate 5-semialdehyde + NADP+ + H2O <=> L-Glutamate + NADPH + H+ (R13148, EC 1.2.1.88). Catalysed by RHH-type transcriptional regulator, proline utilization regulon repressor / proline dehydrogenase / delta 1-pyrroline-5-carboxylate dehydrogenase: FBF35_06420.

Reaction sequence 24
1. UDP-glucose <=> UDP-alpha-D-galactose (R00291, EC 5.1.3.2). Catalysed by UDP-glucose 4-epimerase: galE (FBF35_07870).
2. UDP-alpha-D-galactose <=> UDP-alpha-D-galactofuranose (R00505, EC 5.4.99.9). Catalysed by UDP-galactopyranose mutase: glf (FBF35_04500).

Reaction sequence 25 (genes listed for only part of it)
1. GTP <=> Formamidopyrimidine nucleoside triphosphate. GTP + H2O <=> Formamidopyrimidine nucleoside triphosphate (R00428, EC 3.5.4.16). Catalysed by GTP cyclohydrolase IA: folE (FBF35_01585).
2. Formamidopyrimidine nucleoside triphosphate <=> 2,5-Diaminopyrimidine nucleoside triphosphate. Formamidopyrimidine nucleoside triphosphate + H2O <=> 2,5-Diaminopyrimidine nucleoside triphosphate + Formate (R05046, EC 3.5.4.16). Catalysed by GTP cyclohydrolase IA: folE.
3. 2,5-Diaminopyrimidine nucleoside triphosphate <=> 2,5-Diamino-6-(5'-triphosphoryl-3',4'-trihydroxy-2'-oxopentyl)-amino-4-oxopyrimidine (R05048, EC 3.5.4.16). Catalysed by GTP cyclohydrolase IA: folE.
4. 2,5-Diamino-6-(5'-triphosphoryl-3',4'-trihydroxy-2'-oxopentyl)-amino-4-oxopyrimidine <=> 7,8-Dihydroneopterin 3'-triphosphate. 7,8-Dihydroneopterin 3'-triphosphate + H2O <=> 2,5-Diamino-6-(5'-triphosphoryl-3',4'-trihydroxy-2'-oxopentyl)-amino-4-oxopyrimidine (R04639, EC 3.5.4.16). Catalysed by GTP cyclohydrolase IA: folE.
5. 7,8-Dihydroneopterin 3'-triphosphate <=> Dihydroneopterin phosphate. Reaction R04638. No gene is listed for this step.
6. Dihydroneopterin phosphate <=> 7,8-Dihydroneopterin. Reaction R04621. No gene is listed for this step.
7. 7,8-Dihydroneopterin <=> 6-(Hydroxymethyl)-7,8-dihydropterin. 7,8-Dihydroneopterin <=> Glycolaldehyde + 6-(Hydroxymethyl)-7,8-dihydropterin (R03504, EC 4.1.2.25). Catalysed by dihydroneopterin aldolase / 2-amino-4-hydroxy-6-hydroxymethyldihydropteridine diphosphokinase: folK (FBF35_01595).
8. 6-(Hydroxymethyl)-7,8-dihydropterin <=> 6-Hydroxymethyl-7,8-dihydropterin diphosphate. ATP + 6-(Hydroxymethyl)-7,8-dihydropterin <=> AMP + 6-Hydroxymethyl-7,8-dihydropterin diphosphate (R03503, EC 2.7.6.3). Catalysed by dihydroneopterin aldolase / 2-amino-4-hydroxy-6-hydroxymethyldihydropteridine diphosphokinase: folK.
9. From the product of step 7: 6-(Hydroxymethyl)-7,8-dihydropterin <=> Dihydropteroate. 6-(Hydroxymethyl)-7,8-dihydropterin + 4-Aminobenzoate <=> Dihydropteroate + H2O (R03066, EC 2.5.1.15). Catalysed by dihydropteroate synthase: folP (FBF35_01590).
10. From the product of step 8: 6-Hydroxymethyl-7,8-dihydropterin diphosphate <=> Dihydropteroate. 6-Hydroxymethyl-7,8-dihydropterin diphosphate + 4-Aminobenzoate <=> Diphosphate + Dihydropteroate (R03067, EC 2.5.1.15). Catalysed by dihydropteroate synthase: folP.
11. Dihydropteroate <=> Dihydrofolate. ATP + Dihydropteroate + L-Glutamate <=> ADP + Orthophosphate + Dihydrofolate (R02237, EC 6.3.2.12, 6.3.2.17). Catalysed by dihydrofolate synthase / folylpolyglutamate synthase: FBF35_06185.
12. Dihydrofolate <=> Tetrahydrofolate. Tetrahydrofolate + NAD+ <=> Dihydrofolate + NADH + H+ (R00936, EC 1.5.1.3). Catalysed by dihydrofolate reductase: FBF35_06950. Alternatively: Tetrahydrofolate + NADP+ <=> Dihydrofolate + NADPH + H+ (R00939, EC 1.5.1.3). Catalysed by dihydrofolate reductase: FBF35_06950.

Reaction sequence 26 (genes listed for only part of it)
1. L-Glutamate <=> L-Glutamyl-tRNA(Glu). tRNA(Glu) + L-Glutamate + ATP <=> L-Glutamyl-tRNA(Glu) + Diphosphate + AMP (R05578, EC 6.1.1.17). Catalysed by glutamyl-tRNA synthetase: FBF35_00980, FBF35_03765.
2. L-Glutamyl-tRNA(Glu) <=> (S)-4-Amino-5-oxopentanoate. L-Glutamyl-tRNA(Glu) + NADPH + H+ <=> (S)-4-Amino-5-oxopentanoate + tRNA(Glu) + NADP+ (R04109, EC 1.2.1.70). Catalysed by glutamyl-tRNA reductase: FBF35_00160.
3. (S)-4-Amino-5-oxopentanoate <=> 5-Aminolevulinate. 5-Aminolevulinate <=> (S)-4-Amino-5-oxopentanoate (R02272, EC 5.4.3.8). Catalysed by glutamate-1-semialdehyde 2,1-aminomutase: FBF35_00190.
4. 5-Aminolevulinate <=> Porphobilinogen. 2 5-Aminolevulinate <=> Porphobilinogen + 2 H2O (R00036, EC 4.2.1.24). Catalysed by porphobilinogen synthase: hemB (FBF35_00185).
5. Porphobilinogen <=> Hydroxymethylbilane. 4 Porphobilinogen + H2O <=> Hydroxymethylbilane + 4 Ammonia (R00084, EC 2.5.1.61). Catalysed by hydroxymethylbilane synthase: hemC (FBF35_00175).
6. Hydroxymethylbilane <=> Uroporphyrinogen III. Hydroxymethylbilane <=> Uroporphyrinogen III + H2O (R03165, EC 4.2.1.75). Catalysed by uroporphyrinogen-III synthase: FBF35_00180.
7. Uroporphyrinogen III <=> Coproporphyrinogen III. Uroporphyrinogen III <=> Coproporphyrinogen III + 4 CO2 (R03197, EC 4.1.1.37). Catalysed by uroporphyrinogen decarboxylase: hemE (FBF35_00165).
8. Coproporphyrinogen III <=> Protoporphyrinogen IX. Reaction R03220 or R06895. No gene is listed for this step.
9. Protoporphyrinogen IX <=> Protoporphyrin. Protoporphyrinogen IX + 3 Oxygen <=> Protoporphyrin + 3 Hydrogen peroxide (R03222, EC 1.3.3.4). Catalysed by protoporphyrinogen/coproporphyrinogen III oxidase: FBF35_00170. Alternatively: Protoporphyrinogen IX + 3 Quinone <=> Protoporphyrin + 3 Hydroquinone (R09489, EC 1.3.5.3). Catalysed by menaquinone-dependent protoporphyrinogen oxidase: FBF35_04880.
10. Protoporphyrin <=> Heme. Protoporphyrin + Fe2+ <=> Heme + 2 H+ (R00310, EC 4.98.1.1). Catalysed by protoporphyrin/coproporphyrin ferrochelatase: FBF35_01240, FBF35_02515.

Reaction sequence 27 (genes listed for only part of it)
1. L-Aspartate <=> 4-Phospho-L-aspartate. Reaction R00480 (FBF35_09675), as in step 1 of reaction sequence 6.
2. 4-Phospho-L-aspartate <=> L-Aspartate 4-semialdehyde. Reaction R02291 (FBF35_09670), as in step 2 of reaction sequence 6.
3. L-Aspartate 4-semialdehyde <=> (2S,4S)-4-Hydroxy-2,3,4,5-tetrahydrodipicolinate. L-Aspartate 4-semialdehyde + Pyruvate <=> (2S,4S)-4-Hydroxy-2,3,4,5-tetrahydrodipicolinate + H2O (R10147, EC 4.3.3.7). Catalysed by 4-hydroxy-tetrahydrodipicolinate synthase: FBF35_02120, dapA (FBF35_06760).
4. (2S,4S)-4-Hydroxy-2,3,4,5-tetrahydrodipicolinate <=> 2,3,4,5-Tetrahydrodipicolinate. 2,3,4,5-Tetrahydrodipicolinate + NAD+ + H2O <=> (2S,4S)-4-Hydroxy-2,3,4,5-tetrahydrodipicolinate + NADH + H+ (R04198, EC 1.17.1.8). Catalysed by 4-hydroxy-tetrahydrodipicolinate reductase: FBF35_06770. Alternatively: 2,3,4,5-Tetrahydrodipicolinate + NADP+ + H2O <=> (2S,4S)-4-Hydroxy-2,3,4,5-tetrahydrodipicolinate + NADPH + H+ (R04199, EC 1.17.1.8). Catalysed by 4-hydroxy-tetrahydrodipicolinate reductase: FBF35_06770.
5. 2,3,4,5-Tetrahydrodipicolinate <=> N-Succinyl-2-L-amino-6-oxoheptanedioate. Succinyl-CoA + 2,3,4,5-Tetrahydrodipicolinate + H2O <=> CoA + N-Succinyl-2-L-amino-6-oxoheptanedioate (R04365, EC 2.3.1.117). Catalysed by 2,3,4,5-tetrahydropyridine-2,6-dicarboxylate N-succinyltransferase: dapD (FBF35_07905).
6. N-Succinyl-2-L-amino-6-oxoheptanedioate <=> N-Succinyl-LL-2,6-diaminoheptanedioate. Reaction R04475. No gene is listed for this step.
7. N-Succinyl-LL-2,6-diaminoheptanedioate <=> LL-2,6-Diaminoheptanedioate. N-Succinyl-LL-2,6-diaminoheptanedioate + H2O <=> Succinate + LL-2,6-Diaminoheptanedioate (R02734, EC 3.5.1.18). Catalysed by succinyl-diaminopimelate desuccinylase: dapE (FBF35_02705).
8. LL-2,6-Diaminoheptanedioate <=> meso-2,6-Diaminoheptanedioate (R02735, EC 5.1.1.7). Catalysed by diaminopimelate epimerase: dapF (FBF35_06665).
9. meso-2,6-Diaminoheptanedioate <=> L-Lysine. meso-2,6-Diaminoheptanedioate <=> L-Lysine + CO2 (R00451, EC 4.1.1.20). Catalysed by diaminopimelate decarboxylase: lysA (FBF35_03375).

Reaction sequence 28 (genes listed for only part of it)
1. Oxaloacetate <=> Phosphoenolpyruvate. GTP + Oxaloacetate <=> GDP + Phosphoenolpyruvate + CO2 (R00431, EC 4.1.1.32). Catalysed by phosphoenolpyruvate carboxykinase (GTP): FBF35_09435. Alternatively: ITP + Oxaloacetate <=> IDP + Phosphoenolpyruvate + CO2 (R00726, EC 4.1.1.32). Catalysed by phosphoenolpyruvate carboxykinase (GTP): FBF35_09435.
2. Phosphoenolpyruvate <=> 2-Phospho-D-glycerate. Reaction R00658 (FBF35_08140), as in step 9 of reaction sequence 5.
3. 2-Phospho-D-glycerate <=> 3-Phospho-D-glycerate. Reaction R01518 (FBF35_01275), as in step 8 of reaction sequence 5.
4. 3-Phospho-D-glycerate <=> 3-Phospho-D-glyceroyl phosphate. Reaction R01512 (FBF35_05500), as in step 7 of reaction sequence 5.
5. 3-Phospho-D-glyceroyl phosphate <=> D-Glyceraldehyde 3-phosphate. Reaction R01061 (gap), as in step 6 of reaction sequence 5.
6. D-Glyceraldehyde 3-phosphate <=> Glycerone phosphate. Reaction R01015 (FBF35_05495), as in step 5 of reaction sequence 5.
7. Glycerone phosphate + D-Glyceraldehyde 3-phosphate <=> D-Fructose 1,6-bisphosphate. Reaction R01068 (FBF35_01935, fbaA), as in step 4 of reaction sequence 5.
8. D-Fructose 1,6-bisphosphate <=> D-Fructose 6-phosphate. Reaction R00762. No gene is listed for this step.

Reaction sequence 29 (genes listed for only part of it)
1. D-Glyceraldehyde 3-phosphate + Pyruvate <=> 1-Deoxy-D-xylulose 5-phosphate. Pyruvate + D-Glyceraldehyde 3-phosphate <=> 1-Deoxy-D-xylulose 5-phosphate + CO2 (R05636, EC 2.2.1.7). Catalysed by 1-deoxy-D-xylulose-5-phosphate synthase: dxs (FBF35_06020).
2. 1-Deoxy-D-xylulose 5-phosphate <=> 2-C-Methyl-D-erythritol 4-phosphate. 2-C-Methyl-D-erythritol 4-phosphate + NADP+ <=> 1-Deoxy-D-xylulose 5-phosphate + NADPH + H+ (R05688, EC 1.1.1.267). Catalysed by 1-deoxy-D-xylulose-5-phosphate reductoisomerase: FBF35_04740.
3. 2-C-Methyl-D-erythritol 4-phosphate <=> 4-(Cytidine 5'-diphospho)-2-C-methyl-D-erythritol. 2-C-Methyl-D-erythritol 4-phosphate + CTP <=> 4-(Cytidine 5'-diphospho)-2-C-methyl-D-erythritol + Diphosphate (R05633, EC 2.7.7.60). Catalysed by 2-C-methyl-D-erythritol 4-phosphate cytidylyltransferase: FBF35_01285.
4. 4-(Cytidine 5'-diphospho)-2-C-methyl-D-erythritol <=> 2-Phospho-4-(cytidine 5'-diphospho)-2-C-methyl-D-erythritol. 4-(Cytidine 5'-diphospho)-2-C-methyl-D-erythritol + ATP <=> 2-Phospho-4-(cytidine 5'-diphospho)-2-C-methyl-D-erythritol + ADP (R05634, EC 2.7.1.148). Catalysed by 4-diphosphocytidyl-2-C-methyl-D-erythritol kinase: FBF35_02635.
5. 2-Phospho-4-(cytidine 5'-diphospho)-2-C-methyl-D-erythritol <=> 2-C-Methyl-D-erythritol 2,4-cyclodiphosphate. 2-Phospho-4-(cytidine 5'-diphospho)-2-C-methyl-D-erythritol <=> 2-C-Methyl-D-erythritol 2,4-cyclodiphosphate + CMP (R05637, EC 4.6.1.12). Catalysed by 2-C-methyl-D-erythritol 2,4-cyclodiphosphate synthase: FBF35_01315.
6. 2-C-Methyl-D-erythritol 2,4-cyclodiphosphate <=> 1-Hydroxy-2-methyl-2-butenyl 4-diphosphate. 2-C-Methyl-D-erythritol 2,4-cyclodiphosphate + 2 Reduced ferredoxin <=> 1-Hydroxy-2-methyl-2-butenyl 4-diphosphate + H2O + 2 Oxidized ferredoxin (R08689, EC 1.17.7.1). Catalysed by (E)-4-hydroxy-3-methylbut-2-enyl-diphosphate synthase: ispG (FBF35_04750). Alternatively: 1-Hydroxy-2-methyl-2-butenyl 4-diphosphate + H2O + Oxidized flavodoxin <=> 2-C-Methyl-D-erythritol 2,4-cyclodiphosphate + Reduced flavodoxin (R10859, EC 1.17.7.3). Catalysed by (E)-4-hydroxy-3-methylbut-2-enyl-diphosphate synthase: ispG.
7. 1-Hydroxy-2-methyl-2-butenyl 4-diphosphate <=> Isopentenyl diphosphate. 1-Hydroxy-2-methyl-2-butenyl 4-diphosphate + 2 Reduced ferredoxin + 2 H+ <=> Isopentenyl diphosphate + 2 Oxidized ferredoxin + H2O (R05884, EC 1.17.7.4). Catalysed by 4-hydroxy-3-methylbut-2-en-1-yl diphosphate reductase: FBF35_08065.
8. Isopentenyl diphosphate <=> Dimethylallyl diphosphate. Reaction R01123. No gene is listed for this step.

Reaction sequence 30 (genes listed for only part of it)
1. L-Glutamyl-tRNA(Glu) <=> (S)-4-Amino-5-oxopentanoate. Reaction R04109 (FBF35_00160), as in step 2 of reaction sequence 26.
2. (S)-4-Amino-5-oxopentanoate <=> 5-Aminolevulinate. Reaction R02272 (FBF35_00190), as in step 3 of reaction sequence 26.
3. 5-Aminolevulinate <=> Porphobilinogen. Reaction R00036 (hemB), as in step 4 of reaction sequence 26.
4. Porphobilinogen <=> Hydroxymethylbilane. Reaction R00084 (hemC), as in step 5 of reaction sequence 26.
5. Hydroxymethylbilane <=> Uroporphyrinogen III. Reaction R03165 (FBF35_00180), as in step 6 of reaction sequence 26.
6. Uroporphyrinogen III <=> Coproporphyrinogen III. Reaction R03197 (hemE), as in step 7 of reaction sequence 26.
7. Coproporphyrinogen III <=> Coproporphyrin III. Coproporphyrinogen III + 3 Oxygen <=> Coproporphyrin III + 3 Hydrogen peroxide (R04178, EC 1.3.3.15). Catalysed by protoporphyrinogen/coproporphyrinogen III oxidase: FBF35_00170.
8. Coproporphyrin III <=> Fe-coproporphyrin III. Fe-coproporphyrin III + 2 H+ <=> Coproporphyrin III + Fe2+ (R11329, EC 4.99.1.9). Catalysed by protoporphyrin/coproporphyrin ferrochelatase: FBF35_01240, FBF35_02515.
9. Fe-coproporphyrin III <=> Heme. Reaction R11522. No gene is listed for this step.

Reaction sequence 31 (genes listed for only part of it)
1. Chorismate <=> Isochorismate (R01717, EC 5.4.4.2). Catalysed by menaquinone-specific isochorismate synthase: FBF35_01880.
2. Isochorismate <=> 2-Succinyl-5-enolpyruvyl-6-hydroxy-3-cyclohexene-1-carboxylate. Isochorismate + 2-Oxoglutarate <=> 2-Succinyl-5-enolpyruvyl-6-hydroxy-3-cyclohexene-1-carboxylate + CO2 (R08165, EC 2.2.1.9). Catalysed by 2-succinyl-5-enolpyruvyl-6-hydroxy-3-cyclohexene-1-carboxylate synthase: menD (FBF35_01870).
3. 2-Succinyl-5-enolpyruvyl-6-hydroxy-3-cyclohexene-1-carboxylate <=> (1R,6R)-6-Hydroxy-2-succinylcyclohexa-2,4-diene-1-carboxylate. Reaction R08166. No gene is listed for this step.
4. (1R,6R)-6-Hydroxy-2-succinylcyclohexa-2,4-diene-1-carboxylate <=> 2-Succinylbenzoate. 2-Succinylbenzoate + H2O <=> (1R,6R)-6-Hydroxy-2-succinylcyclohexa-2,4-diene-1-carboxylate (R04031, EC 4.2.1.113). Catalysed by o-succinylbenzoate synthase: FBF35_01865.
5. 2-Succinylbenzoate <=> 2-Succinylbenzoyl-CoA. ATP + 2-Succinylbenzoate + CoA <=> AMP + Diphosphate + 2-Succinylbenzoyl-CoA (R04030, EC 6.2.1.26). Catalysed by o-succinylbenzoate---CoA ligase: FBF35_01815.
6. 2-Succinylbenzoyl-CoA <=> 1,4-Dihydroxy-2-naphthoyl-CoA. 2-Succinylbenzoyl-CoA <=> 1,4-Dihydroxy-2-naphthoyl-CoA + H2O (R07263, EC 4.1.3.36). Catalysed by naphthoate synthase: FBF35_01860.
7. 1,4-Dihydroxy-2-naphthoyl-CoA <=> 1,4-Dihydroxy-2-naphthoate. Reaction R07262. No gene is listed for this step.
8. 1,4-Dihydroxy-2-naphthoate + all-trans-Polyprenyl diphosphate <=> Demethylmenaquinol. all-trans-Polyprenyl diphosphate + 1,4-Dihydroxy-2-naphthoate <=> Demethylmenaquinol + Diphosphate + CO2 (R10757, EC 2.5.1.74). Catalysed by 1,4-dihydroxy-2-naphthoate polyprenyltransferase: FBF35_01810.
9. Demethylmenaquinol <=> Menaquinol. Demethylmenaquinol + S-Adenosyl-L-methionine <=> Menaquinol + S-Adenosyl-L-homocysteine (R09736, EC 2.1.1.163). Catalysed by demethylmenaquinone methyltransferase / 2-methoxy-6-polyprenyl-1,4-benzoquinol methylase: FBF35_01885.

Reaction sequence 32 (genes listed for only part of it)
1. Phosphoenolpyruvate + D-Erythrose 4-phosphate <=> 2-Dehydro-3-deoxy-D-arabino-heptonate 7-phosphate. Phosphoenolpyruvate + D-Erythrose 4-phosphate + H2O <=> 2-Dehydro-3-deoxy-D-arabino-heptonate 7-phosphate + Orthophosphate (R01826, EC 2.5.1.54). Catalysed by 3-deoxy-7-phosphoheptulonate synthase: FBF35_04590.
2. 2-Dehydro-3-deoxy-D-arabino-heptonate 7-phosphate <=> 3-Dehydroquinate. 2-Dehydro-3-deoxy-D-arabino-heptonate 7-phosphate <=> 3-Dehydroquinate + Orthophosphate (R03083, EC 4.2.3.4). Catalysed by 3-dehydroquinate synthase: FBF35_05190.
3. 3-Dehydroquinate <=> 3-Dehydroshikimate. 3-Dehydroquinate <=> 3-Dehydroshikimate + H2O (R03084, EC 4.2.1.10). Catalysed by 3-dehydroquinate dehydratase I: aroD (FBF35_03605).
4. 3-Dehydroshikimate <=> Shikimate. Reaction R02413. No gene is listed for this step.
5. Shikimate <=> Shikimate 3-phosphate. ATP + Shikimate <=> ADP + Shikimate 3-phosphate (R02412, EC 2.7.1.71). Catalysed by shikimate kinase: FBF35_05185, FBF35_05195.
6. Shikimate 3-phosphate <=> 5-O-(1-Carboxyvinyl)-3-phosphoshikimate. Phosphoenolpyruvate + Shikimate 3-phosphate <=> Orthophosphate + 5-O-(1-Carboxyvinyl)-3-phosphoshikimate (R03460, EC 2.5.1.19). Catalysed by 3-phosphoshikimate 1-carboxyvinyltransferase: aroA (FBF35_03240).
7. 5-O-(1-Carboxyvinyl)-3-phosphoshikimate <=> Chorismate. 5-O-(1-Carboxyvinyl)-3-phosphoshikimate <=> Chorismate + Orthophosphate (R01714, EC 4.2.3.5). Catalysed by chorismate synthase: aroC (FBF35_05180).

Reaction sequence 33
1. Chorismate <=> Anthranilate. Chorismate + Ammonia <=> Anthranilate + Pyruvate + H2O (R00985, EC 4.1.3.27). Catalysed by anthranilate synthase component I: FBF35_05650. Alternatively: Chorismate + L-Glutamine <=> Anthranilate + Pyruvate + L-Glutamate (R00986, EC 4.1.3.27). Catalysed by anthranilate synthase component I: FBF35_05650.
2. Anthranilate <=> N-(5-Phospho-D-ribosyl)anthranilate. N-(5-Phospho-D-ribosyl)anthranilate + Diphosphate <=> Anthranilate + 5-Phospho-alpha-D-ribose 1-diphosphate (R01073, EC 2.4.2.18). Catalysed by anthranilate phosphoribosyltransferase: trpD (FBF35_04570).
3. N-(5-Phospho-D-ribosyl)anthranilate <=> 1-(2-Carboxyphenylamino)-1-deoxy-D-ribulose 5-phosphate (R03509, EC 5.3.1.24). Catalysed by phosphoribosyl isomerase A: FBF35_06470.
4. 1-(2-Carboxyphenylamino)-1-deoxy-D-ribulose 5-phosphate <=> Indoleglycerol phosphate. 1-(2-Carboxyphenylamino)-1-deoxy-D-ribulose 5-phosphate <=> Indoleglycerol phosphate + CO2 + H2O (R03508, EC 4.1.1.48). Catalysed by indole-3-glycerol phosphate synthase: trpC (FBF35_05645).
5. Indoleglycerol phosphate <=> L-Tryptophan. L-Serine + Indoleglycerol phosphate <=> L-Tryptophan + D-Glyceraldehyde 3-phosphate + H2O (R02722, EC 4.2.1.20). Catalysed by tryptophan synthase alpha chain: FBF35_05635; tryptophan synthase beta chain: trpB (FBF35_05640).

Reaction sequence 34
1. L-Glutamine <=> Carbamoyl phosphate. 2 ATP + L-Glutamine + HCO3- + H2O <=> 2 ADP + Orthophosphate + L-Glutamate + Carbamoyl phosphate (R00575, EC 6.3.5.5). Catalysed by carbamoyl-phosphate synthase large subunit: carB (FBF35_05250); carbamoyl-phosphate synthase small subunit: carA (FBF35_05245).
2. Carbamoyl phosphate <=> N-Carbamoyl-L-aspartate. Carbamoyl phosphate + L-Aspartate <=> Orthophosphate + N-Carbamoyl-L-aspartate (R01397, EC 2.1.3.2). Catalysed by aspartate carbamoyltransferase catalytic subunit: FBF35_05235.
3. N-Carbamoyl-L-aspartate <=> (S)-Dihydroorotate. (S)-Dihydroorotate + H2O <=> N-Carbamoyl-L-aspartate (R01993, EC 3.5.2.3). Catalysed by dihydroorotase: FBF35_05240.
4. (S)-Dihydroorotate <=> Orotate. (S)-Dihydroorotate + Quinone <=> Orotate + Hydroquinone (R01868, EC 1.3.5.2). Catalysed by dihydroorotate dehydrogenase: FBF35_04530.
5. Orotate + 5-Phospho-alpha-D-ribose 1-diphosphate <=> Orotidine 5'-phosphate. Orotidine 5'-phosphate + Diphosphate <=> Orotate + 5-Phospho-alpha-D-ribose 1-diphosphate (R01870, EC 2.4.2.10). Catalysed by orotate phosphoribosyltransferase: FBF35_09160.
6. Orotidine 5'-phosphate <=> UMP. Orotidine 5'-phosphate <=> UMP + CO2 (R00965, EC 4.1.1.23). Catalysed by orotidine-5'-phosphate decarboxylase: pyrF (FBF35_05255).

Reaction sequence 35 (genes listed for only part of it)
1. UDP <=> dUDP. Reaction R02018 (nrdE, nrdF), as in step 7 of reaction sequence 7.
2. dUDP <=> dUTP. Reaction R02331 (FBF35_06165), as in step 8 of reaction sequence 7.
3. dUTP <=> dUMP. Reaction R02100. No gene is listed for this step.
4. dUMP <=> dTMP. dUMP + 5,10-Methylenetetrahydrofolate <=> Dihydrofolate + dTMP (R02101, EC 2.1.1.45). Catalysed by thymidylate synthase: FBF35_06945.
5. dTMP <=> dTDP. ATP + dTMP <=> ADP + dTDP (R02094, EC 2.7.4.9). Catalysed by dTMP kinase: FBF35_01210.
6. dTDP <=> dTTP. ATP + dTDP <=> ADP + dTTP (R02093, EC 2.7.4.6). Catalysed by nucleoside-diphosphate kinase: FBF35_06165.

Reaction sequence 36 (genes listed for only part of it)
1. L-Valine <=> 3-Methyl-2-oxobutanoic acid. Reaction R01214 (FBF35_03635), as in step 5 of reaction sequence 3.
2. 3-Methyl-2-oxobutanoic acid <=> 2-Dehydropantoate. 5,10-Methylenetetrahydrofolate + 3-Methyl-2-oxobutanoic acid + H2O <=> Tetrahydrofolate + 2-Dehydropantoate (R01226, EC 2.1.2.11). Catalysed by 3-methyl-2-oxobutanoate hydroxymethyltransferase: panB (FBF35_04865).
3. 2-Dehydropantoate <=> (R)-Pantoate. Reaction R02472. No gene is listed for this step.
4. New starting compound: L-Aspartate <=> beta-Alanine. L-Aspartate <=> beta-Alanine + CO2 (R00489, EC 4.1.1.11). Catalysed by aspartate 1-decarboxylase: FBF35_09025.
5. (R)-Pantoate + beta-Alanine <=> Pantothenate. ATP + (R)-Pantoate + beta-Alanine <=> AMP + Diphosphate + Pantothenate (R02473, EC 6.3.2.1). Catalysed by pantoate--beta-alanine ligase: FBF35_09030.

Reaction sequence 37
1. Acetyl-CoA <=> Malonyl-CoA. ATP + Acetyl-CoA + HCO3- <=> ADP + Orthophosphate + Malonyl-CoA (R00742, EC 6.4.1.2). Catalysed by acetyl-CoA/propionyl-CoA/long-chain acyl-CoA carboxylase, biotin carboxylase, biotin carboxyl carrier protein: FBF35_04425.

The pathway described above: Metabolic pathways - Schaalia odontolytica
KEGG pathway soo01100
